One subsystem of AGORA2 Bacillus cereus Q1, a genome-scale metabolic model of Bacillus cereus Q1, version 2.01: 25 reactions and 29 genes.

- Citrate ⇌ cis-Aconitate + H2O in the cytosol. aconitase (half-reaction A, Citrate hydro-lyase) (EC 4.2.1.3), encoded by (WP_000238560.1 or BCQ_RS17245) and BCQ_RS17245. MetaNetX MNXR443.
- cis-Aconitate + H2O ⇌ Isocitrate in the cytosol. aconitase (half-reaction B, Isocitrate hydro-lyase) (EC 4.2.1.3), encoded by BCQ_RS17245 and (WP_000238560.1 or BCQ_RS17245). MetaNetX MNXR30609.
- Isocitrate + NAD+ → 2-Oxoglutarate + CO2 + NADH in the cytosol. isocitrate dehydrogenase NAD irreversible, no gene assigned.
- CO2 + Reduced ferredoxin + Succinyl-CoA ⇌ 2-Oxoglutarate + CoA + Oxidized ferredoxin + H+ in the cytosol. 2-oxoglutarate synthase (rev) (EC 1.2.7.3), encoded by 361100.6.3588_14.peg. MetaNetX MNXR84838.
- 2-Oxoglutarate + H+ + Thiamine diphosphate → 3-Carboxy-1-hydroxypropyl-ThPP + CO2 in the cytosol. 2-oxoglutarate dehydrogenase (EC 1.2.4.2), encoded by 361100.6.1257_12.peg or 361100.6.1258_11.peg. MetaNetX MNXR70375.
- 3-Carboxy-1-hydroxypropyl-ThPP + lipoamide ⇌ S-Succinyldihydrolipoamide + Thiamine diphosphate in the cytosol. 3-Carboxy-1-hydroxypropyl-ThPP:lipoamide (EC 1.2.4.2), encoded by 361100.6.1257_12.peg or 361100.6.1258_11.peg. MetaNetX MNXR79613.
- Isocitrate + NADP+ → 2-Oxoglutarate + CO2 + NADPH in the cytosol. Isocitrate Dehydrogenase (NADP) (EC 1.1.1.42), encoded by 361100.6.4451_7.peg.
- Isocitrate → glyoxylate + Succinate in the cytosol. Isocitrate lyase (EC 4.1.3.1), encoded by 361100.6.1116_41.peg. MetaNetX MNXR31733.
- FAD + Succinate → FADH2 + Fumarate in the cytosol. succinate dehydrogenase, encoded by BCQ_RS21890 and (WP_000676735.1 or BCQ_RS21895) and (BCQ_RS21900 or WP_001053552.1).
- Fumarate + Ubiquinol-8 → Ubiquinone-8 + Succinate in the cytosol. fumarate reductase (EC 1.3.99.1), no gene assigned.
- Ubiquinone-8 + Succinate → Fumarate + Ubiquinol-8 in the cytosol. succinate dehydrogenase (irreversible) (EC 1.3.5.2), encoded by 361100.6.4374_28.peg or 361100.6.4375_27.peg or 361100.6.4376_32.peg. MetaNetX MNXR69008.
- Fumarate + H2O ⇌ L-malate in the cytosol. Fumarase (EC 4.2.1.2), encoded by 361100.6.1724_36.peg or 361100.6.458_34.peg. Rhea 12463; KEGG R01082; MetaNetX MNXR99705.
- FAD + L-malate → FADH2 + Oxaloacetate in the cytosol. (S)-Malate:FAD oxidoreductase, irreversible, encoded by BCQ_RS14100 or WP_000069168.1.
- L-malate + NAD+ ⇌ H+ + NADH + Oxaloacetate in the cytosol. Malate Dehydrogenase (EC 1.1.1.299, 1.1.1.37), encoded by 361100.6.4450_38.peg. Rhea 21435; KEGG R00342; MetaNetX MNXR101439.
- ITP(3-) + Oxaloacetate → CO2 + IDP(3-) + Phosphoenolpyruvate in the cytosol. ITP oxaloacetate carboxy lyase adding ITP phosphoenolpyruvate forming, irreversible, encoded by BCQ_RS18495 or WP_000911758.1.
- Citrate + CoA + H+ ⇌ Acetyl-CoA + H2O + Oxaloacetate in the cytosol. Oxaloacetate synthase, reversible (EC 2.3.3.1, 2.3.3.3, 4.1.3.7), encoded by 361100.6.4452.peg. MetaNetX MNXR1298.
- ATP + Oxaloacetate → ADP + CO2 + Phosphoenolpyruvate in the cytosol. phosphoenolpyruvate carboxykinase (EC 4.1.1.49), encoded by BCQ_RS23200.
- L-malate + Ubiquinone-8 → Oxaloacetate + Ubiquinol-8 in the cytosol. Malate dehydrogenase (ubiquinone 8 as acceptor) (EC 1.1.5.4), encoded by 361100.6.2782_40.peg. MetaNetX MNXR69427.
- L-malate + Menaquinone 8 → Menaquinol 8 + Oxaloacetate in the cytosol. Malate dehydrogenase (menaquinone 8 as acceptor) (EC 1.1.5.4), encoded by 361100.6.2782_40.peg. MetaNetX MNXR26688.
- L-malate + NAD+ → CO2 + NADH + Pyruvate in the cytosol. malic enzyme (NAD) (EC 1.1.1.38), encoded by BCQ_RS09165 or WP_041185211.1. MetaNetX MNXR3470.
- Menaquinone 8 + Succinate → Fumarate + Menaquinol 8 in the cytosol. succinate dehydrogenase (irreversible) (menaquinone8), encoded by 361100.6.4374_28.peg or 361100.6.4375_27.peg or 361100.6.4376_32.peg.
- ATP + CoA + Succinate ⇌ ADP + phosphate + Succinyl-CoA in the cytosol. succinyl-CoA synthetase (ADP-forming) (EC 6.2.1.5), encoded by 361100.6.3650_20.peg or 361100.6.3651_21.peg. MetaNetX MNXR4958.
- dihydrolipoamide + Succinyl-CoA → S-Succinyldihydrolipoamide + CoA in the cytosol. succinyl-CoA:enzyme N6-(dihydrolipoyl)lysine S-succinyltransferase, irreversible, encoded by 361100.6.1257_12.peg or 361100.6.1258_11.peg.
- Citrate → Acetate + Oxaloacetate in the cytosol. Citrate Lyase (EC 4.1.3.6), no gene assigned. Rhea 10763; KEGG R00362; MetaNetX MNXR96731.
- FADH2 + Ubiquinone-8 ⇌ FAD + Ubiquinol-8 in the cytosol. succinate dehyrdogenase (EC 1.3.99.1), encoded by ((BCQ_RS21895 or WP_000676735.1) and BCQ_RS21890) or (WP_001053552.1 or BCQ_RS21900). MetaNetX MNXR84240.

Subsystem: Citric acid cycle